A KEGG organism pathway
Organism: Campylobacter coli FB1 (Prokaryotes > Bacteria > Campylobacterota > Campylobacter)
Genes are placed on KEGG's reference pathway by orthology. The organism may not use every step.

Reaction sequence 1:
Step 1: IMP => Xanthosine 5'-phosphate. IMP + NAD+ + H2O <=> Xanthosine 5'-phosphate + NADH + H+ (R01130, EC 1.1.1.205). Catalysed by IMP dehydrogenase: guaB (VC76_05170).
Step 2: Xanthosine 5'-phosphate => GMP. ATP + Xanthosine 5'-phosphate + Ammonia <=> AMP + Diphosphate + GMP (R01230, EC 6.3.5.2). Catalysed by GMP synthase (glutamine-hydrolysing): guaA (VC76_06210). Alternatively: ATP + Xanthosine 5'-phosphate + L-Glutamine + H2O <=> AMP + Diphosphate + GMP + L-Glutamate (R01231, EC 6.3.5.2). Catalysed by GMP synthase (glutamine-hydrolysing): guaA.
Step 3: GMP <=> GDP. ATP + GMP <=> ADP + GDP (R00332, EC 2.7.4.8). Catalysed by guanylate kinase: gmk (VC76_05785).
Step 4: GDP <=> GTP. ATP + GDP <=> ADP + GTP (R00330, EC 2.7.4.6). Catalysed by nucleoside-diphosphate kinase: ndk (VC76_01760).

Reaction sequence 2:
Step 1: IMP => N6-(1,2-Dicarboxyethyl)-AMP. GTP + IMP + L-Aspartate <=> GDP + Orthophosphate + N6-(1,2-Dicarboxyethyl)-AMP (R01135, EC 6.3.4.4). Catalysed by adenylosuccinate synthase: purA (VC76_07405).
Step 2: N6-(1,2-Dicarboxyethyl)-AMP => AMP. N6-(1,2-Dicarboxyethyl)-AMP <=> Fumarate + AMP (R01083, EC 4.3.2.2). Catalysed by adenylosuccinate lyase: purB (VC76_00115).
Step 3: AMP <=> ADP. ATP + AMP <=> 2 ADP (R00127, EC 2.7.4.3). Catalysed by adenylate kinase: adk (VC76_03210).
Step 4: ADP <=> ATP. ATP + NDP <=> ADP + Nucleoside triphosphate (R00331, EC 2.7.4.6). Catalysed by nucleoside-diphosphate kinase: ndk.

Reaction sequence 3:
Step 1: ADP => dADP. dADP + Thioredoxin disulfide + H2O <=> Thioredoxin + ADP (R02017, EC 1.17.4.1). Catalysed by ribonucleoside-diphosphate reductase alpha chain: nrdA (VC76_00120); ribonucleoside-diphosphate reductase beta chain: nrdB (VC76_01210).
Step 2: dADP <=> dATP. ATP + dADP <=> ADP + dATP (R01137, EC 2.7.4.6). Catalysed by nucleoside-diphosphate kinase: ndk.
Step 3: New starting compound: GDP => dGDP. dGDP + Thioredoxin disulfide + H2O <=> GDP + Thioredoxin (R02019, EC 1.17.4.1). Catalysed by ribonucleoside-diphosphate reductase alpha chain: nrdA; ribonucleoside-diphosphate reductase beta chain: nrdB.
Step 4: dGDP <=> dGTP. ATP + dGDP <=> ADP + dGTP (R01857, EC 2.7.4.6). Catalysed by nucleoside-diphosphate kinase: ndk.
Step 5: New starting compound: CDP => dCDP. dCDP + Thioredoxin disulfide + H2O <=> Thioredoxin + CDP (R02024, EC 1.17.4.1). Catalysed by ribonucleoside-diphosphate reductase alpha chain: nrdA; ribonucleoside-diphosphate reductase beta chain: nrdB.
Step 6: dCDP => dCTP. ATP + dCDP <=> ADP + dCTP (R02326, EC 2.7.4.6). Catalysed by nucleoside-diphosphate kinase: ndk.
Step 7: New starting compound: UDP => dUDP. dUDP + Thioredoxin disulfide + H2O <=> Thioredoxin + UDP (R02018, EC 1.17.4.1). Catalysed by ribonucleoside-diphosphate reductase alpha chain: nrdA; ribonucleoside-diphosphate reductase beta chain: nrdB.
Step 8: dUDP => dUTP. ATP + dUDP <=> ADP + dUTP (R02331, EC 2.7.4.6). Catalysed by nucleoside-diphosphate kinase: ndk.

Reaction sequence 4 (genes listed for only part of it):
Step 1: 5-Phospho-alpha-D-ribose 1-diphosphate + L-Glutamine => 5-Phosphoribosylamine. 5-Phosphoribosylamine + Diphosphate + L-Glutamate <=> L-Glutamine + 5-Phospho-alpha-D-ribose 1-diphosphate + H2O (R01072, EC 2.4.2.14). Catalysed by amidophosphoribosyltransferase: purF (VC76_01105).
Step 2: 5-Phosphoribosylamine => 5'-Phosphoribosylglycinamide. ATP + 5-Phosphoribosylamine + Glycine <=> ADP + Orthophosphate + 5'-Phosphoribosylglycinamide (R04144, EC 6.3.4.13). Catalysed by phosphoribosylamine---glycine ligase: purD (VC76_06230).
Step 3: 5'-Phosphoribosylglycinamide => 5'-Phosphoribosyl-N-formylglycinamide. 10-Formyltetrahydrofolate + 5'-Phosphoribosylglycinamide <=> Tetrahydrofolate + 5'-Phosphoribosyl-N-formylglycinamide (R04325, EC 2.1.2.2). Catalysed by phosphoribosylglycinamide formyltransferase 1: purN (VC76_07775).
Step 4: 5'-Phosphoribosyl-N-formylglycinamide => 2-(Formamido)-N1-(5'-phosphoribosyl)acetamidine. ATP + 5'-Phosphoribosyl-N-formylglycinamide + L-Glutamine + H2O <=> ADP + Orthophosphate + 2-(Formamido)-N1-(5'-phosphoribosyl)acetamidine + L-Glutamate (R04463, EC 6.3.5.3). Catalysed by phosphoribosylformylglycinamidine synthase subunit PurS: VC76_02695; phosphoribosylformylglycinamidine synthase subunit PurQ / glutaminase: purQ (VC76_02700); phosphoribosylformylglycinamidine synthase subunit PurL: purL (VC76_04250).
Step 5: 2-(Formamido)-N1-(5'-phosphoribosyl)acetamidine => Aminoimidazole ribotide. ATP + 2-(Formamido)-N1-(5'-phosphoribosyl)acetamidine <=> ADP + Orthophosphate + Aminoimidazole ribotide (R04208, EC 6.3.3.1). Catalysed by phosphoribosylformylglycinamidine cyclo-ligase: purM (VC76_07540).
Step 6: Aminoimidazole ribotide => 5-Carboxyamino-1-(5-phospho-D-ribosyl)imidazole. Reaction R07404. No gene is listed for this step.
Step 7: 5-Carboxyamino-1-(5-phospho-D-ribosyl)imidazole <=> 1-(5-Phospho-D-ribosyl)-5-amino-4-imidazolecarboxylate (R07405, EC 5.4.99.18). Catalysed by 5-(carboxyamino)imidazole ribonucleotide mutase: purE (VC76_03445).
Step 8: 1-(5-Phospho-D-ribosyl)-5-amino-4-imidazolecarboxylate <=> 1-(5'-Phosphoribosyl)-5-amino-4-(N-succinocarboxamide)-imidazole. ATP + 1-(5-Phospho-D-ribosyl)-5-amino-4-imidazolecarboxylate + L-Aspartate <=> ADP + Orthophosphate + 1-(5'-Phosphoribosyl)-5-amino-4-(N-succinocarboxamide)-imidazole (R04591, EC 6.3.2.6). Catalysed by phosphoribosylaminoimidazole-succinocarboxamide synthase: purC (VC76_02690).
Step 9: 1-(5'-Phosphoribosyl)-5-amino-4-(N-succinocarboxamide)-imidazole <=> 1-(5'-Phosphoribosyl)-5-amino-4-imidazolecarboxamide. 1-(5'-Phosphoribosyl)-5-amino-4-(N-succinocarboxamide)-imidazole <=> Fumarate + 1-(5'-Phosphoribosyl)-5-amino-4-imidazolecarboxamide (R04559, EC 4.3.2.2). Catalysed by adenylosuccinate lyase: purB.
Step 10: 1-(5'-Phosphoribosyl)-5-amino-4-imidazolecarboxamide => 1-(5'-Phosphoribosyl)-5-formamido-4-imidazolecarboxamide. 10-Formyltetrahydrofolate + 1-(5'-Phosphoribosyl)-5-amino-4-imidazolecarboxamide <=> Tetrahydrofolate + 1-(5'-Phosphoribosyl)-5-formamido-4-imidazolecarboxamide (R04560, EC 2.1.2.3). Catalysed by phosphoribosylaminoimidazolecarboxamide formyltransferase / IMP cyclohydrolase: purH (VC76_04260).
Step 11: 1-(5'-Phosphoribosyl)-5-formamido-4-imidazolecarboxamide <=> IMP. IMP + H2O <=> 1-(5'-Phosphoribosyl)-5-formamido-4-imidazolecarboxamide (R01127, EC 3.5.4.10). Catalysed by phosphoribosylaminoimidazolecarboxamide formyltransferase / IMP cyclohydrolase: purH.

Reaction sequence 5 (genes listed for only part of it):
Step 1: AMP => IMP. Reaction R00181. No gene is listed for this step.
Step 2: IMP => Inosine. IMP + H2O <=> Inosine + Orthophosphate (R01126, EC 3.1.3.5). Catalysed by 5'/3'-nucleotidase: surE (VC76_01540).
Step 3: From the substrate of step 1: AMP => Adenosine. AMP + H2O <=> Adenosine + Orthophosphate (R00183, EC 3.1.3.5). Catalysed by 5'/3'-nucleotidase: surE.
Step 4: Adenosine => Inosine. Adenosine + H2O <=> Inosine + Ammonia (R01560, EC 3.5.4.4). Catalysed by purine-nucleoside/S-methyl-5'-thioadenosine phosphorylase / adenosine deaminase: yfiH (VC76_06000).
Step 5: Inosine <=> Hypoxanthine. Inosine + Orthophosphate <=> Hypoxanthine + alpha-D-Ribose 1-phosphate (R01863, EC 2.4.2.1). Catalysed by purine-nucleoside/S-methyl-5'-thioadenosine phosphorylase / adenosine deaminase: yfiH.
Step 6: Hypoxanthine => Xanthine. Reaction R01768 or R01769. No gene is listed for this step.
Step 7: Xanthine => Urate. Reaction R02103 or R02107. No gene is listed for this step.

Reaction sequence 6 (genes listed for only part of it):
Step 1: GMP => Guanosine. GMP + H2O <=> Guanosine + Orthophosphate (R01227, EC 3.1.3.5). Catalysed by 5'/3'-nucleotidase: surE.
Step 2: Guanosine <=> Guanine. Guanosine + Orthophosphate <=> Guanine + alpha-D-Ribose 1-phosphate (R02147, EC 2.4.2.1). Catalysed by purine-nucleoside/S-methyl-5'-thioadenosine phosphorylase / adenosine deaminase: yfiH.
Step 3: Guanine => Xanthine. Reaction R01676. No gene is listed for this step.
Step 4: Xanthine => Urate. Reaction R02103 or R02107. No gene is listed for this step.

Further reactions:
5-Hydroxyisourate => 5-Hydroxy-2-oxo-4-ureido-2,5-dihydro-1H-imidazole-5-carboxylate. 5-Hydroxyisourate + H2O <=> 5-Hydroxy-2-oxo-4-ureido-2,5-dihydro-1H-imidazole-5-carboxylate (R06601, EC 3.5.2.17). Catalysed by 5-hydroxyisourate hydrolase: hiuH (VC76_03510).
D-Ribose 5-phosphate => 5-Phospho-alpha-D-ribose 1-diphosphate. ATP + D-Ribose 5-phosphate <=> AMP + 5-Phospho-alpha-D-ribose 1-diphosphate (R01049, EC 2.7.6.1). Catalysed by ribose-phosphate pyrophosphokinase: prs (VC76_04625).
1-(5'-Phosphoribosyl)-5-amino-4-imidazolecarboxamide <=> 5-Amino-4-imidazolecarboxyamide. 1-(5'-Phosphoribosyl)-5-amino-4-imidazolecarboxamide + Diphosphate <=> 5-Amino-4-imidazolecarboxyamide + 5-Phospho-alpha-D-ribose 1-diphosphate (R04378, EC 2.4.2.7). Catalysed by adenine phosphoribosyltransferase: apt (VC76_04670).
dAMP <=> dADP. ATP + dAMP <=> ADP + dADP (R01547, EC 2.7.4.3). Catalysed by adenylate kinase: adk.
dAMP <=> Deoxyadenosine. dAMP + H2O <=> Deoxyadenosine + Orthophosphate (R02088, EC 3.1.3.5). Catalysed by 5'/3'-nucleotidase: surE.
AMP <=> Adenine. AMP + Diphosphate <=> Adenine + 5-Phospho-alpha-D-ribose 1-diphosphate (R00190, EC 2.4.2.7). Catalysed by adenine phosphoribosyltransferase: apt.
Adenosine <=> Adenine. Adenosine + Orthophosphate <=> Adenine + alpha-D-Ribose 1-phosphate (R01561, EC 2.4.2.1). Catalysed by purine-nucleoside/S-methyl-5'-thioadenosine phosphorylase / adenosine deaminase: yfiH.
Xanthine => Xanthosine 5'-phosphate. Xanthosine 5'-phosphate + Diphosphate <=> Xanthine + 5-Phospho-alpha-D-ribose 1-diphosphate (R02142, EC 2.4.2.22). Catalysed by xanthine phosphoribosyltransferase: VC76_06870.
Xanthosine 5'-phosphate => Xanthosine. Xanthosine 5'-phosphate + H2O <=> Xanthosine + Orthophosphate (R02719, EC 3.1.3.5). Catalysed by 5'/3'-nucleotidase: surE.
ADP => P1,P4-Bis(5'-adenosyl)tetraphosphate. ADP + ATP <=> Orthophosphate + P1,P4-Bis(5'-adenosyl)tetraphosphate (R00126, EC 2.7.7.53). Catalysed by ATP adenylyltransferase: VC76_02625.
3',5'-Cyclic AMP => AMP. 3',5'-Cyclic AMP + H2O <=> AMP (R00191, EC 3.1.4.17). Catalysed by 3',5'-cyclic-nucleotide phosphodiesterase: VC76_04420.
Guanine => GMP. GMP + Diphosphate <=> Guanine + 5-Phospho-alpha-D-ribose 1-diphosphate (R01229, EC 2.4.2.22). Catalysed by xanthine phosphoribosyltransferase: VC76_06870.
dGTP => dGMP. dGTP + H2O <=> dGMP + Diphosphate (R01855, EC 3.6.1.-). Catalysed by XTP/dITP diphosphohydrolase: VC76_06890.
dGMP <=> Deoxyguanosine. dGMP + H2O <=> Deoxyguanosine + Orthophosphate (R01968, EC 3.1.3.5). Catalysed by 5'/3'-nucleotidase: surE.
dGMP <=> dGDP. ATP + dGMP <=> ADP + dGDP (R02090, EC 2.7.4.8). Catalysed by guanylate kinase: gmk.
N6-Succino-2-amino-2'-deoxyadenylate => dZMP. N6-Succino-2-amino-2'-deoxyadenylate <=> dZMP + Fumarate (R12851, EC 4.3.2.2). Catalysed by adenylosuccinate lyase: purB.
dZMP => dZDP. dZMP + ATP <=> dZDP + ADP (R12852, EC 2.7.4.8). Catalysed by guanylate kinase: gmk.
dZDP => dZTP. dZDP + ATP <=> dZTP + ADP (R12853, EC 2.7.4.6). Catalysed by nucleoside-diphosphate kinase: ndk.
GTP => Guanosine 3'-diphosphate 5'-triphosphate. ATP + GTP <=> AMP + Guanosine 3'-diphosphate 5'-triphosphate (R00429, EC 2.7.6.5). Catalysed by GTP diphosphokinase / guanosine-3',5'-bis(diphosphate) 3'-diphosphatase: relA (VC76_02965).
Guanosine 3'-diphosphate 5'-triphosphate <=> Guanosine 3',5'-bis(diphosphate). Guanosine 3'-diphosphate 5'-triphosphate + H2O <=> Guanosine 3',5'-bis(diphosphate) + Orthophosphate (R03409, EC 3.6.1.11, 3.6.1.40). Catalysed by exopolyphosphatase / guanosine-5'-triphosphate,3'-diphosphate pyrophosphatase: gppA (VC76_01865), VC76_06160.
Guanosine 3',5'-bis(diphosphate) <=> GDP. Guanosine 3',5'-bis(diphosphate) + H2O <=> GDP + Diphosphate (R00336, EC 3.1.7.2). Catalysed by GTP diphosphokinase / guanosine-3',5'-bis(diphosphate) 3'-diphosphatase: relA.
3',5'-Cyclic GMP => GMP. 3',5'-Cyclic GMP + H2O <=> GMP (R01234, EC 3.1.4.17). Catalysed by 3',5'-cyclic-nucleotide phosphodiesterase: VC76_04420.
IDP <=> ITP. ATP + IDP <=> ADP + ITP (R00722, EC 2.7.4.6). Catalysed by nucleoside-diphosphate kinase: ndk.
ITP => IMP. ITP + H2O <=> IMP + Diphosphate (R00720, EC 3.6.1.66). Catalysed by XTP/dITP diphosphohydrolase: VC76_06890.
alpha-D-Ribose 1-phosphate <=> D-Ribose 5-phosphate (R01057, EC 5.4.2.2). Catalysed by phosphomannomutase / phosphoglucomutase: algC (VC76_07035).
XTP => Xanthosine 5'-phosphate. XTP + H2O <=> Xanthosine 5'-phosphate + Diphosphate (R02720, EC 3.6.1.66). Catalysed by XTP/dITP diphosphohydrolase: VC76_06890.
dIDP <=> dITP. ATP + dIDP <=> ADP + dITP (R03530, EC 2.7.4.6). Catalysed by nucleoside-diphosphate kinase: ndk.
dITP => 2'-Deoxyinosine 5'-phosphate. dITP + H2O <=> 2'-Deoxyinosine 5'-phosphate + Diphosphate (R03531, EC 3.6.1.66). Catalysed by XTP/dITP diphosphohydrolase: VC76_06890.
3'-AMP => Adenosine. 3'-AMP + H2O <=> Adenosine + Orthophosphate (R01562, EC 3.1.3.6). Catalysed by 5'/3'-nucleotidase: surE.
Guanosine 3'-phosphate => Guanosine. Guanosine 3'-phosphate + H2O <=> Guanosine + Orthophosphate (R02148, EC 3.1.3.6). Catalysed by 5'/3'-nucleotidase: surE.
Sulfate => Adenylyl sulfate. ATP + Sulfate <=> Diphosphate + Adenylyl sulfate (R00529, EC 2.7.7.4). Catalysed by sulfate adenylyltransferase: sat (VC76_00810).
Adenylyl sulfate => P1,P4-Bis(5'-adenosyl)tetraphosphate. Adenylyl sulfate + ATP <=> Sulfate + P1,P4-Bis(5'-adenosyl)tetraphosphate (R01618, EC 2.7.7.53). Catalysed by ATP adenylyltransferase: VC76_02625.

This pathway is Purine metabolism - Campylobacter coli FB1.
KEGG pathway ccof00230
Class: Metabolism > Nucleotide metabolism

Modules complete in this genome:
Adenine ribonucleotide biosynthesis, IMP => ADP,ATP (M00049)
Guanine ribonucleotide biosynthesis, IMP => GDP,GTP (M00050)
Deoxyribonucleotide biosynthesis, ADP/GDP/CDP/UDP => dATP/dGTP/dCTP/dUTP (M00053)
PRPP biosynthesis, ribose-5P => PRPP (M00005)
